A KEGG organism pathway
Organism: Agrobacterium vitis VAR03-1 (Prokaryotes > Bacteria > Alphaproteobacteria > Agrobacterium)
The steps and any description are KEGG's general ones. This genome's genes are matched to them by orthology.
Only part of this genome's gene assignments is listed here.

Reaction sequence 1:
Step 1: Pyruvate => (S)-2-Acetolactate. (S)-2-Acetolactate + CO2 <=> 2 Pyruvate (R00226, EC 2.2.1.6). Catalysed by acetolactate synthase I/II/III large subunit: ilvI (RvVAR031_23530), iivG (RvVAR031_24520); acetolactate synthase I/III small subunit: ilvH (RvVAR031_23520).
Step 2: (S)-2-Acetolactate <=> 3-Hydroxy-3-methyl-2-oxobutanoic acid (R05071, EC 1.1.1.86). Catalysed by ketol-acid reductoisomerase: ilvC (RvVAR031_23340).
Step 3: 3-Hydroxy-3-methyl-2-oxobutanoic acid => (R)-2,3-Dihydroxy-3-methylbutanoate. (R)-2,3-Dihydroxy-3-methylbutanoate + NADP+ <=> 3-Hydroxy-3-methyl-2-oxobutanoic acid + NADPH + H+ (R04440, EC 1.1.1.86). Catalysed by ketol-acid reductoisomerase: ilvC.
Alternative to steps 2-3: (S)-2-Acetolactate => (R)-2,3-Dihydroxy-3-methylbutanoate. (R)-2,3-Dihydroxy-3-methylbutanoate + NADP+ <=> (S)-2-Acetolactate + NADPH + H+ (R04439, EC 1.1.1.86). Catalysed by ketol-acid reductoisomerase: ilvC.
Step 4: (R)-2,3-Dihydroxy-3-methylbutanoate => 3-Methyl-2-oxobutanoic acid. (R)-2,3-Dihydroxy-3-methylbutanoate <=> 3-Methyl-2-oxobutanoic acid + H2O (R04441, EC 4.2.1.9). Catalysed by dihydroxy-acid dehydratase: ilvD (RvVAR031_20290).
Step 5: 3-Methyl-2-oxobutanoic acid <=> L-Valine. L-Valine + 2-Oxoglutarate <=> 3-Methyl-2-oxobutanoic acid + L-Glutamate (R01214, EC 2.6.1.42). Catalysed by branched-chain amino acid aminotransferase: ilvE (RvVAR031_12690), RvVAR031_13760.
Step 6: New starting compound: 2-Oxobutanoate => (S)-2-Aceto-2-hydroxybutanoate. Pyruvate + 2-Oxobutanoate <=> (S)-2-Aceto-2-hydroxybutanoate + CO2 (R08648, EC 2.2.1.6). Catalysed by acetolactate synthase I/II/III large subunit: ilvI, iivG; acetolactate synthase I/III small subunit: ilvH.
Step 7: (S)-2-Aceto-2-hydroxybutanoate <=> (R)-3-Hydroxy-3-methyl-2-oxopentanoate (R05069, EC 1.1.1.86). Catalysed by ketol-acid reductoisomerase: ilvC.
Step 8: (R)-3-Hydroxy-3-methyl-2-oxopentanoate => (R)-2,3-Dihydroxy-3-methylpentanoate. (R)-2,3-Dihydroxy-3-methylpentanoate + NADP+ <=> (R)-3-Hydroxy-3-methyl-2-oxopentanoate + NADPH + H+ (R05068, EC 1.1.1.86). Catalysed by ketol-acid reductoisomerase: ilvC.
Step 9: (R)-2,3-Dihydroxy-3-methylpentanoate => (S)-3-Methyl-2-oxopentanoic acid. (R)-2,3-Dihydroxy-3-methylpentanoate <=> (S)-3-Methyl-2-oxopentanoic acid + H2O (R05070, EC 4.2.1.9). Catalysed by dihydroxy-acid dehydratase: ilvD.
Step 10: (S)-3-Methyl-2-oxopentanoic acid <=> L-Isoleucine. L-Isoleucine + 2-Oxoglutarate <=> (S)-3-Methyl-2-oxopentanoic acid + L-Glutamate (R02199, EC 2.6.1.42). Catalysed by branched-chain amino acid aminotransferase: ilvE, RvVAR031_13760.

Reaction sequence 2:
Step 1: Oxaloacetate + Acetyl-CoA => Citrate. Citrate + CoA <=> Acetyl-CoA + H2O + Oxaloacetate (R00351, EC 2.3.3.1). Catalysed by citrate synthase: cisY (RvVAR031_21820), RvVAR031_pl02480, RvVAR031_pl02490.
Step 2: Citrate => Isocitrate. Citrate <=> cis-Aconitate + H2O (R01325, EC 4.2.1.3). Catalysed by aconitate hydratase: acnA (RvVAR031_02020). Then: Isocitrate <=> cis-Aconitate + H2O (R01900, EC 4.2.1.3). Catalysed by aconitate hydratase: acnA. Alternatively: Citrate <=> Isocitrate (R01324, EC 4.2.1.3). Catalysed by aconitate hydratase: acnA.
Step 3: Isocitrate => 2-Oxoglutarate. Isocitrate + NADP+ <=> Oxalosuccinate + NADPH + H+ (R01899, EC 1.1.1.42). Catalysed by isocitrate dehydrogenase: icdA (RvVAR031_17720). Then: Oxalosuccinate <=> 2-Oxoglutarate + CO2 (R00268, EC 1.1.1.42). Catalysed by isocitrate dehydrogenase: icdA. Alternatively: Isocitrate + NADP+ <=> 2-Oxoglutarate + CO2 + NADPH + H+ (R00267, EC 1.1.1.42). Catalysed by isocitrate dehydrogenase: icdA.

Reaction sequence 3:
Step 1: L-Glutamate => N-Acetyl-L-glutamate. Acetyl-CoA + L-Glutamate <=> CoA + N-Acetyl-L-glutamate (R00259, EC 2.3.1.1). Catalysed by glutamate N-acetyltransferase / amino-acid N-acetyltransferase: argJ (RvVAR031_00420).
Step 2: N-Acetyl-L-glutamate => N-Acetyl-L-glutamate 5-phosphate. ATP + N-Acetyl-L-glutamate <=> ADP + N-Acetyl-L-glutamate 5-phosphate (R02649, EC 2.7.2.8). Catalysed by acetylglutamate kinase: argB (RvVAR031_07490).
Step 3: N-Acetyl-L-glutamate 5-phosphate => N-Acetyl-L-glutamate 5-semialdehyde. N-Acetyl-L-glutamate 5-semialdehyde + Orthophosphate + NADP+ <=> N-Acetyl-L-glutamate 5-phosphate + NADPH + H+ (R03443, EC 1.2.1.38). Catalysed by N-acetyl-gamma-glutamyl-phosphate reductase: argC (RvVAR031_15920).
Step 4: N-Acetyl-L-glutamate 5-semialdehyde => N-Acetylornithine. N-Acetylornithine + 2-Oxoglutarate <=> N-Acetyl-L-glutamate 5-semialdehyde + L-Glutamate (R02283, EC 2.6.1.11). Catalysed by acetylornithine/N-succinyldiaminopimelate aminotransferase: argD (RvVAR031_07620).
Step 5: N-Acetylornithine => L-Ornithine. N-Acetylornithine + H2O <=> Acetate + L-Ornithine (R00669, EC 3.5.1.16). Catalysed by acetylornithine deacetylase: RvVAR031_43080, RvVAR031_pl03530. Alternatively: N-Acetylornithine + L-Glutamate <=> L-Ornithine + N-Acetyl-L-glutamate (R02282, EC 2.3.1.35). Catalysed by glutamate N-acetyltransferase / amino-acid N-acetyltransferase: argJ.

Reaction sequence 4:
Step 1: 3-Methyl-2-oxobutanoic acid + Acetyl-CoA => alpha-Isopropylmalate. alpha-Isopropylmalate + CoA <=> Acetyl-CoA + 3-Methyl-2-oxobutanoic acid + H2O (R01213, EC 2.3.3.13). Catalysed by 2-isopropylmalate synthase: leuA2 (RvVAR031_14380), leuA (RvVAR031_26150).
Step 2: alpha-Isopropylmalate => (2R,3S)-3-Isopropylmalate. alpha-Isopropylmalate <=> 2-Isopropylmaleate + H2O (R03968, EC 4.2.1.33). Catalysed by 3-isopropylmalate/(R)-2-methylmalate dehydratase large subunit: leuC (RvVAR031_02320); 3-isopropylmalate/(R)-2-methylmalate dehydratase small subunit: leuD (RvVAR031_03450). Then: (2R,3S)-3-Isopropylmalate <=> 2-Isopropylmaleate + H2O (R04001, EC 4.2.1.33). Catalysed by 3-isopropylmalate/(R)-2-methylmalate dehydratase large subunit: leuC; 3-isopropylmalate/(R)-2-methylmalate dehydratase small subunit: leuD.
Step 3: (2R,3S)-3-Isopropylmalate => 4-Methyl-2-oxopentanoate. (2R,3S)-3-Isopropylmalate + NAD+ <=> (2S)-2-Isopropyl-3-oxosuccinate + NADH + H+ (R04426, EC 1.1.1.85). Catalysed by 3-isopropylmalate dehydrogenase: leuB (RvVAR031_03460). Then: 4-Methyl-2-oxopentanoate + CO2 <=> (2S)-2-Isopropyl-3-oxosuccinate (R01652). Non-enzymatic.

Reaction sequence 5 (genes listed for only part of it):
Step 1: L-Aspartate => 4-Phospho-L-aspartate. ATP + L-Aspartate <=> ADP + 4-Phospho-L-aspartate (R00480, EC 2.7.2.4). Catalysed by aspartate kinase: lysC (RvVAR031_00270).
Step 2: 4-Phospho-L-aspartate => L-Aspartate 4-semialdehyde. L-Aspartate 4-semialdehyde + Orthophosphate + NADP+ <=> 4-Phospho-L-aspartate + NADPH + H+ (R02291, EC 1.2.1.11). Catalysed by aspartate-semialdehyde dehydrogenase: asd (RvVAR031_03500).
Step 3: L-Aspartate 4-semialdehyde => L-2,4-Diaminobutanoate. L-Glutamate + L-Aspartate 4-semialdehyde <=> 2-Oxoglutarate + L-2,4-Diaminobutanoate (R06977, EC 2.6.1.76). Catalysed by diaminobutyrate-2-oxoglutarate transaminase: ectB (RvVAR031_pl04050).
Step 4: L-2,4-Diaminobutanoate => N(gamma)-Acetyldiaminobutyrate. Reaction R06978.
Step 5: N(gamma)-Acetyldiaminobutyrate => Ectoine. N(gamma)-Acetyldiaminobutyrate <=> H2O + Ectoine (R06979, EC 4.2.1.108). Catalysed by L-ectoine synthase: ectC (RvVAR031_pl00690).

Reaction sequence 6 (genes listed for only part of it):
Step 1: Pyruvate => (R)-2-Methylmalate. Reaction R07399.
Step 2: (R)-2-Methylmalate => 2-Methylmaleate. (R)-2-Methylmalate <=> 2-Methylmaleate + H2O (R03896, EC 4.2.1.35). Catalysed by 3-isopropylmalate/(R)-2-methylmalate dehydratase large subunit: leuC; 3-isopropylmalate/(R)-2-methylmalate dehydratase small subunit: leuD.
Step 3: 2-Methylmaleate => D-erythro-3-Methylmalate. 2-Methylmaleate + H2O <=> D-erythro-3-Methylmalate (R03898, EC 4.2.1.35). Catalysed by 3-isopropylmalate/(R)-2-methylmalate dehydratase large subunit: leuC; 3-isopropylmalate/(R)-2-methylmalate dehydratase small subunit: leuD.
Step 4: D-erythro-3-Methylmalate => 2-Oxobutanoate. 2-Oxobutanoate + CO2 + NADH + H+ <=> D-erythro-3-Methylmalate + NAD+ (R00994, EC 1.1.1.85). Catalysed by 3-isopropylmalate dehydrogenase: leuB.

Further reactions:
Links 2-Oxoglutarate + L-Phenylalanine and L-Glutamate + Phenylpyruvate. L-Phenylalanine + 2-Oxoglutarate <=> Phenylpyruvate + L-Glutamate (R00694, EC 2.6.1.1). Catalysed by aspartate aminotransferase: aatA (RvVAR031_25450), RvVAR031_pl04340.
Links 2-Oxoglutarate + L-Tyrosine and L-Glutamate + 3-(4-Hydroxyphenyl)pyruvate. L-Tyrosine + 2-Oxoglutarate <=> 3-(4-Hydroxyphenyl)pyruvate + L-Glutamate (R00734, EC 2.6.1.1). Catalysed by aspartate aminotransferase: aatA, RvVAR031_pl04340.
2-Oxoglutarate => Succinyl-CoA. 2-Oxoglutarate + CoA + NAD+ <=> Succinyl-CoA + CO2 + NADH + H+ (R08549, EC 1.2.1.105). Catalysed by 2-oxoglutarate dehydrogenase E1 component: sucA (RvVAR031_01520); dihydrolipoyl dehydrogenase: lpdA1_1 (RvVAR031_01480), lpdA1_2 (RvVAR031_18820); 2-oxoglutarate dehydrogenase E2 component (dihydrolipoamide succinyltransferase): sucB (RvVAR031_01510).
2-Oxoadipate => Glutaryl-CoA. 2-Oxoadipate + CoA + NAD+ <=> Glutaryl-CoA + CO2 + NADH + H+ (R01933, EC 1.2.1.-). Catalysed by dihydrolipoyl dehydrogenase: lpdA1_1, lpdA1_2; 2-oxoglutarate dehydrogenase E2 component (dihydrolipoamide succinyltransferase): sucB.
Pyruvate => Acetyl-CoA. Pyruvate + CoA + NAD+ <=> Acetyl-CoA + CO2 + NADH + H+ (R00209, EC 1.2.1.104). Catalysed by pyruvate dehydrogenase E1 component subunit alpha: pdhA (RvVAR031_18770); pyruvate dehydrogenase E1 component subunit beta: RvVAR031_18780; dihydrolipoyl dehydrogenase: lpdA1_1, lpdA1_2; pyruvate dehydrogenase E2 component (dihydrolipoyllysine-residue acetyltransferase): RvVAR031_18790.
3-Methyl-2-oxobutanoic acid => 2-Methylpropanoyl-CoA. 3-Methyl-2-oxobutanoic acid + CoA + NAD+ <=> 2-Methylpropanoyl-CoA + CO2 + NADH + H+ (R01210, EC 1.2.1.25). Catalysed by dihydrolipoyl dehydrogenase: lpdA1_1, lpdA1_2.
2-Oxobutanoate <=> (S)-2-Aminobutanoate. (S)-2-Aminobutanoate + 2-Oxoglutarate <=> 2-Oxobutanoate + L-Glutamate (R10991, EC 2.6.1.42). Catalysed by branched-chain amino acid aminotransferase: ilvE, RvVAR031_13760.
(S)-3-Methyl-2-oxopentanoic acid => (S)-2-Methylbutanoyl-CoA. (S)-3-Methyl-2-oxopentanoic acid + CoA + NAD+ <=> (S)-2-Methylbutanoyl-CoA + CO2 + NADH + H+ (R03171, EC 1.2.1.25). Catalysed by dihydrolipoyl dehydrogenase: lpdA1_1, lpdA1_2.
Oxaloacetate <=> L-Aspartate. L-Aspartate + 2-Oxoglutarate <=> Oxaloacetate + L-Glutamate (R00355, EC 2.6.1.1). Catalysed by aspartate aminotransferase: aatA, RvVAR031_pl04340.
alpha-Isopropylmalate => (2R,3S)-3-Isopropylmalate. (2R,3S)-3-Isopropylmalate <=> alpha-Isopropylmalate (R10170, EC 4.2.1.33). Catalysed by 3-isopropylmalate/(R)-2-methylmalate dehydratase large subunit: leuC; 3-isopropylmalate/(R)-2-methylmalate dehydratase small subunit: leuD.
(2R,3S)-3-Isopropylmalate => 4-Methyl-2-oxopentanoate. (2R,3S)-3-Isopropylmalate + NAD+ <=> 4-Methyl-2-oxopentanoate + CO2 + NADH + H+ (R10052, EC 1.1.1.85). Catalysed by 3-isopropylmalate dehydrogenase: leuB.
4-Methyl-2-oxopentanoate <=> L-Leucine. L-Leucine + 2-Oxoglutarate <=> 4-Methyl-2-oxopentanoate + L-Glutamate (R01090, EC 2.6.1.42). Catalysed by branched-chain amino acid aminotransferase: ilvE, RvVAR031_13760.
4-Methyl-2-oxopentanoate => 3-Methylbutanoyl-CoA. 4-Methyl-2-oxopentanoate + CoA + NAD+ <=> 3-Methylbutanoyl-CoA + CO2 + NADH + H+ (R01651, EC 1.2.1.25). Catalysed by dihydrolipoyl dehydrogenase: lpdA1_1, lpdA1_2.
2-(2'-Methylthio)ethylmalic acid <=> 3-(2'-Methylthio)ethylmalic acid (R08620, EC 4.2.1.170). Catalysed by 3-isopropylmalate/(R)-2-methylmalate dehydratase large subunit: leuC.
Links 2-Oxo-5-methylthiopentanoic acid and Homomethionine. 2-Oxo-5-methylthiopentanoic acid + L-Amino acid <=> Homomethionine + 2-Oxo acid (R08622, EC 2.6.1.-). Catalysed by branched-chain amino acid aminotransferase: ilvE, RvVAR031_13760.
2-(3'-Methylthio)propylmalic acid <=> 3-(3'-Methylthio)propylmalic acid (R08624, EC 4.2.1.170). Catalysed by 3-isopropylmalate/(R)-2-methylmalate dehydratase large subunit: leuC.
Links 2-Oxo-6-methylthiohexanoic acid and Dihomomethionine. 2-Oxo-6-methylthiohexanoic acid + L-Amino acid <=> Dihomomethionine + 2-Oxo acid (R08626, EC 2.6.1.-). Catalysed by branched-chain amino acid aminotransferase: ilvE, RvVAR031_13760.
2-(4'-Methylthio)butylmalic acid <=> 3-(4'-Methylthio)butylmalic acid (R08628, EC 4.2.1.170). Catalysed by 3-isopropylmalate/(R)-2-methylmalate dehydratase large subunit: leuC.
2-(5'-Methylthio)pentylmalic acid <=> 3-(5'-Methylthio)pentylmalic acid (R08634, EC 4.2.1.170). Catalysed by 3-isopropylmalate/(R)-2-methylmalate dehydratase large subunit: leuC.
2-(6'-Methylthio)hexylmalic acid <=> 3-(6'-Methylthio)hexylmalic acid (R08641, EC 4.2.1.170). Catalysed by 3-isopropylmalate/(R)-2-methylmalate dehydratase large subunit: leuC.
2-(7'-Methylthio)heptylmalic acid <=> 3-(7'-Methylthio)heptylmalic acid (R08645, EC 4.2.1.170). Catalysed by 3-isopropylmalate/(R)-2-methylmalate dehydratase large subunit: leuC.

Name of this pathway: 2-Oxocarboxylic acid metabolism - Agrobacterium vitis VAR03-1
KEGG pathway avf01210
Class: Pathway map

2-Oxocarboxylic acids, also called 2-oxo acids and alpha-keto acids, are the most elementary set of metabolites that includes pyruvate (2-oxopropanoate), 2-oxobutanoate, oxaloacetate (2-oxosuccinate) and 2-oxoglutarate. This diagram illustrates the architecture of chain extension and modification reaction modules for 2-oxocarboxylic acids. The chain extension module RM001 is a tricarboxylic pathway where acetyl-CoA derived carbon is used to extend the chain length by one. The chain modification modules RM002 (including RM032) and RM033, together with a reductive amination step (RC00006 or RC00036), generate basic and branched-chain amino acids, respectively. The modification module RM030 is used in the biosynthesis of glucosinolates, a class of plant secondary metabolites, for conversion to oxime followed by addition of thio-glucose moiety. Furthermore, the chain extension from 2-oxoadipate to 2-oxosuberate is followed by coenzyme B biosynthesis in methonogenic archaea.

Modules complete in this genome:
Valine/isoleucine biosynthesis, pyruvate => valine / 2-oxobutanoate => isoleucine (M00019)
Ornithine biosynthesis, glutamate => ornithine (M00028)
Citrate cycle, first carbon oxidation, oxaloacetate => 2-oxoglutarate (M00010)
Citrate cycle, second carbon oxidation, 2-oxoglutarate => oxaloacetate (M00011)
Leucine biosynthesis, 2-oxoisovalerate => 2-oxoisocaproate (M00432)
Pyruvate oxidation, pyruvate => acetyl-CoA (M00307)
